# Cyanoamino acid metabolism - Bacillus pumilus MTCC B6033
KEGG pathway bpum00460
Organism: Bacillus pumilus MTCC B6033 (Prokaryotes > Bacteria > Bacilli > Bacillus)
Derived from the reference map by orthology, which does not show that the pathway is active here.
Only part of this genome's gene assignments is listed here.
Class: Metabolism > Metabolism of other amino acids

Reactions
* L-Asparagine => L-Aspartate. L-Asparagine + H2O <=> L-Aspartate + Ammonia (R00485, EC 3.5.1.1). Catalysed by L-asparaginase: BW16_02820, BW16_18795.
* 3-Cyano-L-alanine => gamma-Glutamyl-beta-cyanoalanine. 3-Cyano-L-alanine + L-Glutamate <=> gamma-Glutamyl-beta-cyanoalanine + H2O (R03970, EC 2.3.2.2). Catalysed by gamma-glutamyltranspeptidase / glutathione hydrolase: BW16_06620.
* 3-Aminopropiononitrile => gamma-Glutamyl-beta-aminopropiononitrile. 3-Aminopropiononitrile + L-Glutamate <=> gamma-Glutamyl-beta-aminopropiononitrile + H2O (R03971, EC 2.3.2.2). Catalysed by gamma-glutamyltranspeptidase / glutathione hydrolase: BW16_06620.
* Glycine <=> L-Serine. 5,10-Methylenetetrahydrofolate + Glycine + H2O <=> Tetrahydrofolate + L-Serine (R00945, EC 2.1.2.1). Catalysed by glycine hydroxymethyltransferase: BW16_17730.
